AGORA 1.03 Kluyvera ascorbata ATCC 33433: Unassigned
Organism: Kluyvera ascorbata ATCC 33433
6 reactions and 8 genes.

1. Propanoate:CoA ligase (AMP-forming) irreversible (r0318i)
   ATP + H+ + propionate => Propinol adenylate + Diphosphate  (cytosol)
   Genes: g.241367.CDS.3448

2. Propinol Adenylate:Coa Ligase (AMP-Forming) Ec:6.2.1.17 Ec:6.2.1.1 (r0220)
   Propinol adenylate + CoA <=> AMP + H+ + Propanoyl-CoA  (cytosol)
   Genes: g.241367.CDS.3448

3. D-Glyceraldehyde:NAD+ Oxidoreductase Ec:1.2.1.3 (r0392)
   D-Glyceraldehyde + H2O + NAD+ <=> D-glycerate + 2 H+ + NADH  (cytosol)
   Genes: g.241367.CDS.1844 or g.241367.CDS.355

4. ATP:(R)-Glycerate 3-Phosphotransferase Ec:2.7.1.31 (r0339)
   ATP + D-glycerate => 3-Phospho-D-glycerate + ADP + H+  (cytosol)
   Genes: (g.241367.CDS.52 or g.241367.CDS.1308) or (g.241367.CDS.4231 or g.241367.CDS.4189)

5. Isocitrate:NADP+ Oxidoreductase (Decarboxylating) Ec:1.1.1.42 (r0422)
   Isocitrate + NADP+ <=> oxalatosuccinate(3-) + H+ + NADPH  (cytosol)
   Genes: g.241367.CDS.3915

6. Oxalosuccinate:NADP+ Oxidoreductase (Decarboxylating) Ec:1.1.1.42 (r0082)
   oxalatosuccinate(3-) + H+ => 2-Oxoglutarate + CO2  (cytosol)
   Genes: g.241367.CDS.3915

Genes: g.241367.CDS.3915, g.241367.CDS.3448, g.241367.CDS.52, g.241367.CDS.1308, g.241367.CDS.4231, g.241367.CDS.4189, g.241367.CDS.1844, g.241367.CDS.355